A KEGG organism pathway
Organism: Chlamydia trachomatis L1/440/LN (Prokaryotes > Bacteria > Chlamydiota > Chlamydia)
Derived from the reference map by orthology, which does not show that the pathway is active here.

Reaction sequence 1:
(1) beta-D-Glucose 6-phosphate => D-Glucono-1,5-lactone 6-phosphate. beta-D-Glucose 6-phosphate + NADP+ <=> D-Glucono-1,5-lactone 6-phosphate + NADPH + H+ (R02736, EC 1.1.1.363, 1.1.1.49). Catalysed by glucose-6-phosphate 1-dehydrogenase: L1440_00188. Alternatively: beta-D-Glucose 6-phosphate + NAD+ <=> D-Glucono-1,5-lactone 6-phosphate + NADH + H+ (R10907, EC 1.1.1.363). Catalysed by glucose-6-phosphate 1-dehydrogenase: L1440_00188.
(2) D-Glucono-1,5-lactone 6-phosphate => 6-Phospho-D-gluconate. D-Glucono-1,5-lactone 6-phosphate + H2O <=> 6-Phospho-D-gluconate (R02035, EC 3.1.1.31). Catalysed by 6-phosphogluconolactonase: L1440_00189.
(3) 6-Phospho-D-gluconate => D-Ribulose 5-phosphate. 6-Phospho-D-gluconate + NADP+ <=> D-Ribulose 5-phosphate + CO2 + NADPH + H+ (R01528, EC 1.1.1.44). Catalysed by 6-phosphogluconate dehydrogenase: L1440_00066. Alternatively: 6-Phospho-D-gluconate + NAD+ <=> D-Ribulose 5-phosphate + CO2 + NADH + H+ (R10221, EC 1.1.1.343). Catalysed by 6-phosphogluconate dehydrogenase: L1440_00066.
(4) D-Ribulose 5-phosphate <=> D-Xylulose 5-phosphate (R01529, EC 5.1.3.1). Catalysed by ribulose-phosphate 3-epimerase: L1440_00123.
(5) From the product of step 3: D-Ribulose 5-phosphate <=> D-Ribose 5-phosphate. D-Ribose 5-phosphate <=> D-Ribulose 5-phosphate (R01056, EC 5.3.1.6). Catalysed by ribose 5-phosphate isomerase A: L1440_00218.
(6) D-Ribose 5-phosphate + D-Xylulose 5-phosphate <=> Sedoheptulose 7-phosphate + D-Glyceraldehyde 3-phosphate. Sedoheptulose 7-phosphate + D-Glyceraldehyde 3-phosphate <=> D-Ribose 5-phosphate + D-Xylulose 5-phosphate (R01641, EC 2.2.1.1). Catalysed by transketolase: L1440_00801.
(7) Sedoheptulose 7-phosphate + D-Glyceraldehyde 3-phosphate <=> D-Erythrose 4-phosphate + D-Fructose 6-phosphate (R08575, EC 2.2.1.2). Catalysed by transaldolase: L1440_00320.
(8) D-Erythrose 4-phosphate + D-Xylulose 5-phosphate <=> D-Fructose 6-phosphate + D-Glyceraldehyde 3-phosphate. D-Fructose 6-phosphate + D-Glyceraldehyde 3-phosphate <=> D-Erythrose 4-phosphate + D-Xylulose 5-phosphate (R01067, EC 2.2.1.1). Catalysed by transketolase: L1440_00801.
(9) D-Fructose 6-phosphate <=> alpha-D-Glucose 6-phosphate. alpha-D-Glucose 6-phosphate <=> D-Fructose 6-phosphate (R13199, EC 5.3.1.9). Catalysed by glucose-6-phosphate isomerase: L1440_00394.
(10) alpha-D-Glucose 6-phosphate <=> beta-D-Glucose 6-phosphate (R02739, EC 5.3.1.9). Catalysed by glucose-6-phosphate isomerase: L1440_00394.

Reaction sequence 2:
(1) Glycerone phosphate <=> D-Glyceraldehyde 3-phosphate. D-Glyceraldehyde 3-phosphate <=> Glycerone phosphate (R01015, EC 5.3.1.1). Catalysed by triosephosphate isomerase (TIM): L1440_00340.
(2) D-Glyceraldehyde 3-phosphate <=> 3-Phospho-D-glyceroyl phosphate. D-Glyceraldehyde 3-phosphate + Orthophosphate + NAD+ <=> 3-Phospho-D-glyceroyl phosphate + NADH + H+ (R01061, EC 1.2.1.12). Catalysed by glyceraldehyde 3-phosphate dehydrogenase (phosphorylating): L1440_00535.
(3) 3-Phospho-D-glyceroyl phosphate <=> 3-Phospho-D-glycerate. ATP + 3-Phospho-D-glycerate <=> ADP + 3-Phospho-D-glyceroyl phosphate (R01512, EC 2.7.2.3). Catalysed by phosphoglycerate kinase: L1440_00736.
(4) 3-Phospho-D-glycerate <=> 2-Phospho-D-glycerate. 2-Phospho-D-glycerate <=> 3-Phospho-D-glycerate (R01518, EC 5.4.2.11). Catalysed by 2,3-bisphosphoglycerate-dependent phosphoglycerate mutase: L1440_00766.
(5) 2-Phospho-D-glycerate <=> Phosphoenolpyruvate. 2-Phospho-D-glycerate <=> Phosphoenolpyruvate + H2O (R00658, EC 4.2.1.11). Catalysed by enolase 1/2/3: L1440_00618.
(6) Phosphoenolpyruvate => Pyruvate. ATP + Pyruvate <=> ADP + Phosphoenolpyruvate (R00200, EC 2.7.1.40). Catalysed by pyruvate kinase: L1440_00345.

Reaction sequence 3:
(1) 2-Oxoglutarate + Enzyme N6-(lipoyl)lysine => [Dihydrolipoyllysine-residue succinyltransferase] S-succinyldihydrolipoyllysine. 2-Oxoglutarate + Thiamin diphosphate <=> 3-Carboxy-1-hydroxypropyl-ThPP + CO2 (R00621, EC 1.2.4.2). Catalysed by 2-oxoglutarate dehydrogenase E1 component: L1440_00056. Then: 3-Carboxy-1-hydroxypropyl-ThPP + Enzyme N6-(lipoyl)lysine <=> [Dihydrolipoyllysine-residue succinyltransferase] S-succinyldihydrolipoyllysine + Thiamin diphosphate (R03316, EC 1.2.4.2). Catalysed by 2-oxoglutarate dehydrogenase E1 component: L1440_00056. Alternatively: 2-Oxoglutarate + Enzyme N6-(lipoyl)lysine <=> [Dihydrolipoyllysine-residue succinyltransferase] S-succinyldihydrolipoyllysine + CO2 (R01700, EC 1.2.4.2). Catalysed by 2-oxoglutarate dehydrogenase E1 component: L1440_00056.
(2) [Dihydrolipoyllysine-residue succinyltransferase] S-succinyldihydrolipoyllysine => Succinyl-CoA + Enzyme N6-(dihydrolipoyl)lysine. Succinyl-CoA + Enzyme N6-(dihydrolipoyl)lysine <=> CoA + [Dihydrolipoyllysine-residue succinyltransferase] S-succinyldihydrolipoyllysine (R02570, EC 2.3.1.61). Catalysed by 2-oxoglutarate dehydrogenase E2 component (dihydrolipoamide succinyltransferase): L1440_00057, L1440_00417.
(3) Enzyme N6-(dihydrolipoyl)lysine => Enzyme N6-(lipoyl)lysine. Enzyme N6-(dihydrolipoyl)lysine + NAD+ <=> Enzyme N6-(lipoyl)lysine + NADH + H+ (R07618, EC 1.8.1.4). Catalysed by dihydrolipoyl dehydrogenase: L1440_00588.
(4) Succinyl-CoA <=> Succinate. ATP + Succinate + CoA <=> ADP + Orthophosphate + Succinyl-CoA (R00405, EC 6.2.1.5). Catalysed by succinyl-CoA synthetase alpha subunit: L1440_00878; succinyl-CoA synthetase beta subunit: L1440_00877.
(5) Succinate <=> Fumarate. Quinone + Succinate <=> Hydroquinone + Fumarate (R02164, EC 1.3.5.1). Catalysed by succinate dehydrogenase flavoprotein subunit: L1440_00623; succinate dehydrogenase iron-sulfur subunit: L1440_00622; succinate dehydrogenase cytochrome b subunit: L1440_00624.
(6) Fumarate <=> (S)-Malate. (S)-Malate <=> Fumarate + H2O (R01082, EC 4.2.1.2). Catalysed by fumarate hydratase, class II: L1440_00914.
(7) (S)-Malate <=> Oxaloacetate. (S)-Malate + NAD+ <=> Oxaloacetate + NADH + H+ (R00342, EC 1.1.1.37). Catalysed by malate dehydrogenase: L1440_00392.

Reaction sequence 4 (genes listed for only part of it):
(1) CO2 + D-Ribulose 1,5-bisphosphate => 3-Phospho-D-glycerate. Reaction R00024. No gene is listed for this step.
(2) 3-Phospho-D-glycerate <=> 3-Phospho-D-glyceroyl phosphate. Reaction R01512 (L1440_00736), as in step 3 of reaction sequence 2.
(3) 3-Phospho-D-glyceroyl phosphate <=> D-Glyceraldehyde 3-phosphate. Reaction R01061 (L1440_00535), as in step 2 of reaction sequence 2.
(4) D-Glyceraldehyde 3-phosphate <=> Glycerone phosphate. Reaction R01015 (L1440_00340), as in step 1 of reaction sequence 2.
(5) D-Glyceraldehyde 3-phosphate + Glycerone phosphate <=> D-Fructose 1,6-bisphosphate. D-Fructose 1,6-bisphosphate <=> Glycerone phosphate + D-Glyceraldehyde 3-phosphate (R01068, EC 4.1.2.13). Catalysed by fructose-bisphosphate aldolase, class I: L1440_00220.
(6) D-Fructose 1,6-bisphosphate => D-Fructose 6-phosphate. Reaction R00762. No gene is listed for this step.
(7) D-Fructose 6-phosphate + D-Glyceraldehyde 3-phosphate <=> D-Erythrose 4-phosphate + D-Xylulose 5-phosphate. Reaction R01067 (L1440_00801), as in step 8 of reaction sequence 1.
(8) D-Erythrose 4-phosphate + Glycerone phosphate => Sedoheptulose 1,7-bisphosphate. Sedoheptulose 1,7-bisphosphate <=> Glycerone phosphate + D-Erythrose 4-phosphate (R01829, EC 4.1.2.13). Catalysed by fructose-bisphosphate aldolase, class I: L1440_00220.
(9) From the product of step 7: D-Erythrose 4-phosphate + D-Fructose 6-phosphate <=> Sedoheptulose 7-phosphate + D-Glyceraldehyde 3-phosphate. Reaction R08575 (L1440_00320), as in step 7 of reaction sequence 1.
(10) From the product of step 8: Sedoheptulose 1,7-bisphosphate => Sedoheptulose 7-phosphate. Reaction R01845. No gene is listed for this step.
(11) Sedoheptulose 7-phosphate + D-Glyceraldehyde 3-phosphate <=> D-Ribose 5-phosphate + D-Xylulose 5-phosphate. Reaction R01641 (L1440_00801), as in step 6 of reaction sequence 1.
(12) D-Ribose 5-phosphate <=> D-Ribulose 5-phosphate. Reaction R01056 (L1440_00218), as in step 5 of reaction sequence 1.
(13) From the product of step 11: D-Xylulose 5-phosphate <=> D-Ribulose 5-phosphate. Reaction R01529 (L1440_00123), as in step 4 of reaction sequence 1.
(14) D-Ribulose 5-phosphate => D-Ribulose 1,5-bisphosphate. Reaction R01523. No gene is listed for this step.

Further reactions:
- Acetyl-CoA => Malonyl-CoA. ATP + Acetyl-CoA + HCO3- <=> ADP + Orthophosphate + Malonyl-CoA (R00742, EC 6.4.1.2). Catalysed by acetyl-CoA carboxylase, biotin carboxylase subunit: L1440_00126; acetyl-CoA carboxylase carboxyl transferase subunit alpha: L1440_00272; acetyl-CoA carboxylase carboxyl transferase subunit beta: L1440_00300; acetyl-CoA carboxylase biotin carboxyl carrier protein: L1440_00125.
- D-Fructose 6-phosphate => D-Fructose 1,6-bisphosphate. ATP + D-Fructose 6-phosphate <=> ADP + D-Fructose 1,6-bisphosphate (R00756, EC 2.7.1.11). Catalysed by 6-phosphofructokinase 1: L1440_00208.
- Glycine => L-Serine. 5,10-Methylenetetrahydrofolate + Glycine + H2O <=> Tetrahydrofolate + L-Serine (R00945, EC 2.1.2.1). Catalysed by glycine hydroxymethyltransferase: L1440_00454.
- Glycine => Ammonia. Glycine + Tetrahydrofolate + NAD+ <=> 5,10-Methylenetetrahydrofolate + Ammonia + CO2 + NADH + H+ (R01221, EC 1.4.1.27). Catalysed by dihydrolipoyl dehydrogenase: L1440_00588; glycine cleavage system H protein: L1440_00289.
- 10-Formyltetrahydrofolate => 5,10-Methenyltetrahydrofolate. 5,10-Methenyltetrahydrofolate + H2O <=> 10-Formyltetrahydrofolate + H+ (R01655, EC 3.5.4.9). Catalysed by methylenetetrahydrofolate dehydrogenase (NADP+) / methenyltetrahydrofolate cyclohydrolase: L1440_00081.
- 5,10-Methenyltetrahydrofolate => 5,10-Methylenetetrahydrofolate. 5,10-Methylenetetrahydrofolate + NADP+ <=> 5,10-Methenyltetrahydrofolate + NADPH (R01220, EC 1.5.1.5). Catalysed by methylenetetrahydrofolate dehydrogenase (NADP+) / methenyltetrahydrofolate cyclohydrolase: L1440_00081.
- Dihydrolipoylprotein => Lipoylprotein. Dihydrolipoylprotein + NAD+ <=> Lipoylprotein + NADH + H+ (R03815, EC 1.8.1.4). Catalysed by dihydrolipoyl dehydrogenase: L1440_00588.
- Pyruvate => Acetyl-CoA. Pyruvate + CoA + NAD+ <=> Acetyl-CoA + CO2 + NADH + H+ (R00209, EC 1.2.1.104). Catalysed by pyruvate dehydrogenase E1 component subunit alpha: L1440_00252; pyruvate dehydrogenase E1 component subunit beta: L1440_00253; dihydrolipoyl dehydrogenase: L1440_00588; pyruvate dehydrogenase E2 component (dihydrolipoyllysine-residue acetyltransferase): L1440_00254.
- 2-Oxoglutarate => Succinyl-CoA. 2-Oxoglutarate + CoA + NAD+ <=> Succinyl-CoA + CO2 + NADH + H+ (R08549, EC 1.2.1.105). Catalysed by 2-oxoglutarate dehydrogenase E1 component: L1440_00056; dihydrolipoyl dehydrogenase: L1440_00588; 2-oxoglutarate dehydrogenase E2 component (dihydrolipoamide succinyltransferase): L1440_00057, L1440_00417.
- alpha-D-Glucose 6-phosphate <=> beta-D-Fructose 6-phosphate (R02740, EC 5.3.1.9). Catalysed by glucose-6-phosphate isomerase: L1440_00394.

This pathway is Carbon metabolism - Chlamydia trachomatis L1/440/LN.
KEGG pathway ctll01200
Class: Pathway map

Carbon metabolism is the most basic aspect of life. This map presents an overall view of central carbon metabolism, where the number of carbons is shown for each compound denoted by a circle, excluding a cofactor (CoA, CoM, THF, or THMPT) that is replaced by an asterisk. The map contains carbon utilization pathways of glycolysis (map00010), pentose phosphate pathway (map00030), and citrate cycle (map00020), and six known carbon fixation pathways (map00710 and map00720) as well as some pathways of methane metabolism (map00680). The six carbon fixation pathways are: (1) reductive pentose phosphate cycle (Calvin cycle) in plants and cyanobacteria that perform oxygenic photosynthesis, (2) reductive citrate cycle in photosynthetic green sulfur bacteria and some chemolithoautotrophs, (3) 3-hydroxypropionate bi-cycle in photosynthetic green nonsulfur bacteria, two variants of 4-hydroxybutyrate pathways in Crenarchaeota called (4) hydroxypropionate-hydroxybutyrate cycle and (5) dicarboxylate-hydroxybutyrate cycle, and (6) reductive acetyl-CoA pathway in methanogenic bacteria.

Modules complete in this genome:
- Citrate cycle, second carbon oxidation, 2-oxoglutarate => oxaloacetate (M00011)
- Glycolysis, core module involving three-carbon compounds (M00002)
- Pentose phosphate pathway (Pentose phosphate cycle) (M00004)
- Pentose phosphate pathway, oxidative phase, glucose-6P => ribulose-5P (M00006)
- Pentose phosphate pathway, non-oxidative phase, fructose-6P => ribose-5P (M00007)
- Pyruvate oxidation, pyruvate => acetyl-CoA (M00307)
